Pathway: Nucleotide metabolism - Caldicellulosiruptor obsidiansis
KEGG pathway cob01232
Organism: Caldicellulosiruptor obsidiansis (Prokaryotes > Bacteria > other Bacillota > Caldicellulosiruptor)
The steps and any description are KEGG's general ones. This genome's genes are matched to them by orthology.
Class: Pathway map

## Guanine ribonucleotide biosynthesis, IMP => GDP,GTP (module M00050, partly present)
(1) IMP => Xanthosine 5'-phosphate. IMP + NAD+ + H2O <=> Xanthosine 5'-phosphate + NADH + H+ (R01130, EC 1.1.1.205). Catalysed by IMP dehydrogenase: COB47_0943.
(2) Xanthosine 5'-phosphate => GMP. ATP + Xanthosine 5'-phosphate + Ammonia <=> AMP + Diphosphate + GMP (R01230, EC 6.3.5.2). Catalysed by GMP synthase (glutamine-hydrolysing): COB47_1122. Alternatively: ATP + Xanthosine 5'-phosphate + L-Glutamine + H2O <=> AMP + Diphosphate + GMP + L-Glutamate (R01231, EC 6.3.5.2). Catalysed by GMP synthase (glutamine-hydrolysing): COB47_1122.
(3) GMP <=> GDP. ATP + GMP <=> ADP + GDP (R00332, EC 2.7.4.8). Catalysed by guanylate kinase: COB47_1490.
(4) GDP <=> GTP. Reaction R00330. No gene is listed for this step.

## Adenine ribonucleotide biosynthesis, IMP => ADP,ATP (module M00049, partly present)
(1) IMP => N6-(1,2-Dicarboxyethyl)-AMP. GTP + IMP + L-Aspartate <=> GDP + Orthophosphate + N6-(1,2-Dicarboxyethyl)-AMP (R01135, EC 6.3.4.4). Catalysed by adenylosuccinate synthase: COB47_0041.
(2) N6-(1,2-Dicarboxyethyl)-AMP => AMP. N6-(1,2-Dicarboxyethyl)-AMP <=> Fumarate + AMP (R01083, EC 4.3.2.2). Catalysed by adenylosuccinate lyase: COB47_1404.
(3) AMP <=> ADP. ATP + AMP <=> 2 ADP (R00127, EC 2.7.4.3). Catalysed by adenylate kinase: COB47_0859.
(4) ADP <=> ATP. Reaction R00331. No gene is listed for this step.

## Pyrimidine ribonucleotide biosynthesis, UMP => UDP/UTP,CDP/CTP (module M00052, partly present)
(1) UMP <=> UDP. ATP + UMP <=> ADP + UDP (R00158, EC 2.7.4.22). Catalysed by uridylate kinase: COB47_1627.
(2) UDP <=> UTP. Reaction R00156. No gene is listed for this step.
(3) UTP => CTP. ATP + UTP + Ammonia <=> ADP + Orthophosphate + CTP (R00571, EC 6.3.4.2). Catalysed by CTP synthase: COB47_0064. Alternatively: ATP + UTP + L-Glutamine + H2O <=> ADP + Orthophosphate + CTP + L-Glutamate (R00573, EC 6.3.4.2). Catalysed by CTP synthase: COB47_0064.
(4) CTP <=> CDP. Reaction R00570. No gene is listed for this step.

## Pyrimidine deoxyribonucleotide biosynthesis, UDP => dTTP (module M00938, partly present)
(1) UDP <=> dUDP. Reaction R02018. No gene is listed for this step.
(2) dUDP <=> dUTP. Reaction R02331. No gene is listed for this step.
(3) dUTP => dUMP. dUTP + H2O <=> dUMP + Diphosphate (R02100, EC 3.6.1.23). Catalysed by dUTP diphosphatase: COB47_1136.
(4) dUMP => dTMP. 5,10-Methylenetetrahydrofolate + dUMP + NADPH + H+ <=> Tetrahydrofolate + dTMP + NADP+ (R06613, EC 2.1.1.148). Catalysed by thymidylate synthase (FAD): COB47_1814.
(5) dTMP => dTDP. ATP + dTMP <=> ADP + dTDP (R02094, EC 2.7.4.9). Catalysed by dTMP kinase: COB47_0462.
(6) dTDP <=> dTTP. Reaction R02093. No gene is listed for this step.

## Further reactions
Adenosine => Inosine. Adenosine + H2O <=> Inosine + Ammonia (R01560, EC 3.5.4.4). Catalysed by purine-nucleoside/S-methyl-5'-thioadenosine phosphorylase / adenosine deaminase: COB47_1066.
Inosine <=> Hypoxanthine. Inosine + Orthophosphate <=> Hypoxanthine + alpha-D-Ribose 1-phosphate (R01863, EC 2.4.2.1). Catalysed by purine-nucleoside phosphorylase: COB47_1585; purine-nucleoside/S-methyl-5'-thioadenosine phosphorylase / adenosine deaminase: COB47_1066.
Guanosine <=> Guanine. Guanosine + Orthophosphate <=> Guanine + alpha-D-Ribose 1-phosphate (R02147, EC 2.4.2.1). Catalysed by purine-nucleoside phosphorylase: COB47_1585; purine-nucleoside/S-methyl-5'-thioadenosine phosphorylase / adenosine deaminase: COB47_1066.
Adenine <=> AMP. AMP + Diphosphate <=> Adenine + 5-Phospho-alpha-D-ribose 1-diphosphate (R00190, EC 2.4.2.7). Catalysed by adenine phosphoribosyltransferase: COB47_1762.
Hypoxanthine => IMP. IMP + Diphosphate <=> Hypoxanthine + 5-Phospho-alpha-D-ribose 1-diphosphate (R01132, EC 2.4.2.8). Catalysed by hypoxanthine phosphoribosyltransferase: COB47_0597.
dGTP => Deoxyguanosine. dGTP + H2O <=> Deoxyguanosine + Triphosphate (R01856, EC 3.1.5.1). Catalysed by dGTPase: COB47_0664.
Deoxyguanosine <=> Guanine. Deoxyguanosine + Orthophosphate <=> Guanine + 2-Deoxy-D-ribose 1-phosphate (R01969, EC 2.4.2.1). Catalysed by purine-nucleoside phosphorylase: COB47_1585.
Guanine => GMP. GMP + Diphosphate <=> Guanine + 5-Phospho-alpha-D-ribose 1-diphosphate (R01229, EC 2.4.2.8). Catalysed by hypoxanthine phosphoribosyltransferase: COB47_0597.
dGMP <=> dGDP. ATP + dGMP <=> ADP + dGDP (R02090, EC 2.7.4.8). Catalysed by guanylate kinase: COB47_1490.
Uracil => UMP. UMP + Diphosphate <=> Uracil + 5-Phospho-alpha-D-ribose 1-diphosphate (R00966, EC 2.4.2.9). Catalysed by uracil phosphoribosyltransferase: COB47_0589; pyrimidine operon attenuation protein / uracil phosphoribosyltransferase: COB47_1180.
Uridine => UMP. ATP + Uridine <=> ADP + UMP (R00964, EC 2.7.1.48). Catalysed by uridine kinase: COB47_0476.
Uridine => UMP. GTP + Uridine <=> GDP + UMP (R00968, EC 2.7.1.48). Catalysed by uridine kinase: COB47_0476.
Uridine <=> Uracil. Uridine + Orthophosphate <=> Uracil + alpha-D-Ribose 1-phosphate (R01876, EC 2.4.2.2). Catalysed by pyrimidine-nucleoside phosphorylase: COB47_1588.
Cytidine => CMP. ATP + Cytidine <=> ADP + CMP (R00513, EC 2.7.1.48). Catalysed by uridine kinase: COB47_0476.
CMP <=> CDP. ATP + CMP <=> ADP + CDP (R00512, EC 2.7.4.25). Catalysed by CMP/dCMP kinase: COB47_1232.
Cytidine => CMP. GTP + Cytidine <=> GDP + CMP (R00517, EC 2.7.1.48). Catalysed by uridine kinase: COB47_0476.
Cytidine => Uridine. Cytidine + H2O <=> Uridine + Ammonia (R01878, EC 3.5.4.5). Catalysed by cytidine deaminase: COB47_1590.
Cytidine <=> Cytosine. Cytidine + Orthophosphate <=> Cytosine + alpha-D-Ribose 1-phosphate (R02296, EC 2.4.2.2). Catalysed by pyrimidine-nucleoside phosphorylase: COB47_1588.
dCMP => dUMP. dCMP + H2O <=> dUMP + Ammonia (R01663, EC 3.5.4.12). Catalysed by dCMP deaminase: COB47_0590.
dUMP => dUDP. ATP + dUMP <=> ADP + dUDP (R02098, EC 2.7.4.9). Catalysed by dTMP kinase: COB47_0462.
dCMP <=> dCDP. ATP + dCMP <=> ADP + dCDP (R01665, EC 2.7.4.25). Catalysed by CMP/dCMP kinase: COB47_1232.
Deoxycytidine => Deoxyuridine. Deoxycytidine + H2O <=> Deoxyuridine + Ammonia (R02485, EC 3.5.4.5). Catalysed by cytidine deaminase: COB47_1590.
Thymidine <=> Thymine. Thymidine + Orthophosphate <=> Thymine + 2-Deoxy-D-ribose 1-phosphate (R01570, EC 2.4.2.2). Catalysed by pyrimidine-nucleoside phosphorylase: COB47_1588.
dTTP => dTMP. dTTP + H2O <=> dTMP + Diphosphate (R11323, EC 3.6.1.9, 3.6.1.-). Catalysed by nucleoside triphosphate diphosphatase: COB47_0603; nucleoside triphosphate pyrophosphatase: COB47_1257.
Adenosine <=> Adenine. Adenosine + Orthophosphate <=> Adenine + alpha-D-Ribose 1-phosphate (R01561, EC 2.4.2.1). Catalysed by purine-nucleoside phosphorylase: COB47_1585; purine-nucleoside/S-methyl-5'-thioadenosine phosphorylase / adenosine deaminase: COB47_1066.
Xanthine => Xanthosine 5'-phosphate. Xanthosine 5'-phosphate + Diphosphate <=> Xanthine + 5-Phospho-alpha-D-ribose 1-diphosphate (R02142, EC 2.4.2.8). Catalysed by hypoxanthine phosphoribosyltransferase: COB47_0597.
Xanthosine <=> Xanthine. Xanthosine + Orthophosphate <=> Xanthine + alpha-D-Ribose 1-phosphate (R02297, EC 2.4.2.1). Catalysed by purine-nucleoside phosphorylase: COB47_1585.
ATP => AMP. ATP + H2O <=> AMP + Diphosphate (R00087, EC 3.6.1.9). Catalysed by nucleoside triphosphate diphosphatase: COB47_0603.
ATP => dATP. ATP + Formate <=> dATP + CO2 + H2O (R11634, EC 1.1.98.6). Catalysed by ribonucleoside-triphosphate reductase (formate): COB47_0493.
GTP => GMP. GTP + H2O <=> GMP + Diphosphate (R00426, EC 3.6.1.9). Catalysed by nucleoside triphosphate diphosphatase: COB47_0603.
GTP => dGTP. GTP + Formate <=> dGTP + CO2 + H2O (R11633, EC 1.1.98.6). Catalysed by ribonucleoside-triphosphate reductase (formate): COB47_0493.
UTP => UMP. UTP + H2O <=> UMP + Diphosphate (R00662, EC 3.6.1.9, 3.6.1.-). Catalysed by nucleoside triphosphate diphosphatase: COB47_0603; nucleoside triphosphate pyrophosphatase: COB47_1257.
UTP => dUTP. UTP + Formate <=> dUTP + CO2 + H2O (R11635, EC 1.1.98.6). Catalysed by ribonucleoside-triphosphate reductase (formate): COB47_0493.
CTP => CMP. CTP + H2O <=> CMP + Diphosphate (R00515, EC 3.6.1.9, 3.6.1.-). Catalysed by nucleoside triphosphate diphosphatase: COB47_0603; nucleoside triphosphate pyrophosphatase: COB47_1257.
CTP => dCTP. CTP + Formate <=> dCTP + CO2 + H2O (R11636, EC 1.1.98.6). Catalysed by ribonucleoside-triphosphate reductase (formate): COB47_0493.
XTP => Xanthosine 5'-phosphate. XTP + H2O <=> Xanthosine 5'-phosphate + Diphosphate (R02720, EC 3.6.1.66). Catalysed by XTP/dITP diphosphohydrolase: COB47_0775.
dITP => 2'-Deoxyinosine 5'-phosphate. dITP + H2O <=> 2'-Deoxyinosine 5'-phosphate + Diphosphate (R03531, EC 3.6.1.66). Catalysed by XTP/dITP diphosphohydrolase: COB47_0775.
Deoxyinosine <=> Hypoxanthine. Deoxyinosine + Orthophosphate <=> Hypoxanthine + 2-Deoxy-D-ribose 1-phosphate (R02748, EC 2.4.2.1). Catalysed by purine-nucleoside phosphorylase: COB47_1585.
dAMP <=> dADP. ATP + dAMP <=> ADP + dADP (R01547, EC 2.7.4.3). Catalysed by adenylate kinase: COB47_0859.
Deoxyadenosine <=> Adenine. Deoxyadenosine + Orthophosphate <=> Adenine + 2-Deoxy-D-ribose 1-phosphate (R02557, EC 2.4.2.1). Catalysed by purine-nucleoside phosphorylase: COB47_1585.
